Cardiolipin Biosynthesis CL(20:4(5Z,8Z,11Z,14Z)/22:6(4Z,7Z,10Z,13Z,16Z,19Z)/22:6(4Z,7Z,10Z,13Z,16Z,19Z)/22:6(4Z,7Z,10Z,13Z,16Z,19Z)) (SMP0072229, PW073245)

Organism: Mus musculus
Category: Metabolic

Reactions:
1. NADH + Dihydroxyacetone phosphate + Hydrogen Ion => NAD + Glycerol 3-phosphate; catalyst: Glycerol-3-phosphate dehydrogenase [NAD(+)], cytoplasmic (Gpd1)
2. Arachidonyl-CoA + Glycerol 3-phosphate => Coenzyme A + LPA(20:4(5Z,8Z,11Z,14Z)/0:0); catalyst: Glycerol-3-phosphate acyltransferase 1, mitochondrial (Gpam)
3. Docosahexaenoyl-CoA + LPA(20:4(5Z,8Z,11Z,14Z)/0:0) => Coenzyme A + PA(20:4(5Z,8Z,11Z,14Z)/22:6(4Z,7Z,10Z,13Z,16Z,19Z)); catalyst: 1-acyl-sn-glycerol-3-phosphate acyltransferase epsilon (Agpat5)
4. Transport: PA(20:4(5Z,8Z,11Z,14Z)/22:6(4Z,7Z,10Z,13Z,16Z,19Z)) [Mitochondrial Outer Membrane] => PA(20:4(5Z,8Z,11Z,14Z)/22:6(4Z,7Z,10Z,13Z,16Z,19Z)) [Mitochondrial Inner Membrane]
5. Cytidine triphosphate + PA(20:4(5Z,8Z,11Z,14Z)/22:6(4Z,7Z,10Z,13Z,16Z,19Z)) => CDP-DG(20:4(5Z,8Z,11Z,14Z)/22:6(4Z,7Z,10Z,13Z,16Z,19Z)) + Pyrophosphate; catalyst: Phosphatidate cytidylyltransferase 2 (Cds2); EC 2.7.7.41
6. CDP-DG(20:4(5Z,8Z,11Z,14Z)/22:6(4Z,7Z,10Z,13Z,16Z,19Z)) + Glycerol 3-phosphate => PGP(20:4(5Z,8Z,11Z,14Z)/22:6(4Z,7Z,10Z,13Z,16Z,19Z)) + Cytidine monophosphate; catalyst: CDP-diacylglycerol--glycerol-3-phosphate 3-phosphatidyltransferase, mitochondrial (Pgs1); EC 2.7.8.5
7. PGP(20:4(5Z,8Z,11Z,14Z)/22:6(4Z,7Z,10Z,13Z,16Z,19Z)) + Water => PG(20:4(5Z,8Z,11Z,14Z)/22:6(4Z,7Z,10Z,13Z,16Z,19Z)) + Phosphate; catalyst: Phosphatidylglycerophosphatase and protein-tyrosine phosphatase 1 (Ptpmt1)
8. PG(20:4(5Z,8Z,11Z,14Z)/22:6(4Z,7Z,10Z,13Z,16Z,19Z)) + CDP-DG(22:6(4Z,7Z,10Z,13Z,16Z,19Z)/22:6(4Z,7Z,10Z,13Z,16Z,19Z)) => Cytidine monophosphate + CL(20:4(5Z,8Z,11Z,14Z)/22:6(4Z,7Z,10Z,13Z,16Z,19Z)/22:6(4Z,7Z,10Z,13Z,16Z,19Z)/22:6(4Z,7Z,10Z,13Z,16Z,19Z)); catalyst: Cardiolipin synthase (CMP-forming) (Crls1)

Linked pathways:
Glycolysis via Dihydroxyacetone phosphate

Proteins:
Glycerol-3-phosphate acyltransferase 1, mitochondrial (Gpam, Q61586); Phosphatidylglycerophosphatase and protein-tyrosine phosphatase 1 (Ptpmt1, Q66GT5); CDP-diacylglycerol--glycerol-3-phosphate 3-phosphatidyltransferase, mitochondrial (Pgs1, Q8BHF7); Phosphatidate cytidylyltransferase 2 (Cds2, Q99L43); 1-acyl-sn-glycerol-3-phosphate acyltransferase epsilon (Agpat5, Q9D1E8); Cardiolipin synthase (CMP-forming) (Crls1, Q80ZM8); Glycerol-3-phosphate dehydrogenase [NAD(+)], cytoplasmic (Gpd1, P13707)

Metabolites:
Arachidonyl-CoA; CDP-DG(20:4(5Z,8Z,11Z,14Z)/22:6(4Z,7Z,10Z,13Z,16Z,19Z)); CDP-DG(22:6(4Z,7Z,10Z,13Z,16Z,19Z)/22:6(4Z,7Z,10Z,13Z,16Z,19Z)); CL(20:4(5Z,8Z,11Z,14Z)/22:6(4Z,7Z,10Z,13Z,16Z,19Z)/22:6(4Z,7Z,10Z,13Z,16Z,19Z)/22:6(4Z,7Z,10Z,13Z,16Z,19Z)); Coenzyme A; Cytidine monophosphate; Cytidine triphosphate; Dihydroxyacetone phosphate; Docosahexaenoyl-CoA; Glycerol 3-phosphate; Hydrogen Ion; LPA(20:4(5Z,8Z,11Z,14Z)/0:0); NAD; NADH; PA(20:4(5Z,8Z,11Z,14Z)/22:6(4Z,7Z,10Z,13Z,16Z,19Z)); PG(20:4(5Z,8Z,11Z,14Z)/22:6(4Z,7Z,10Z,13Z,16Z,19Z)); PGP(20:4(5Z,8Z,11Z,14Z)/22:6(4Z,7Z,10Z,13Z,16Z,19Z)); Phosphate; Pyrophosphate; Water

Description:
Cardiolipin (CL) is an important component of the inner mitochondrial membrane where it constitutes about 20% of the total lipid composition. It is essential for the optimal function of numerous enzymes that are involved in mitochondrial energy metabolism (Wikipedia). Cardiolipin biosynthesis occurs mainly in the mitochondria, but there also exists an alternative synthesis route for CDP-diacylglycerol that takes place in the endoplasmic reticulum. This second route may supplement this pathway. All membrane-localized enzymes are coloured dark green in the image. First, dihydroxyacetone phosphate (or glycerone phosphate) from glycolysis is used by the cytosolic enzyme glycerol-3-phosphate dehydrogenase [NAD(+)] to synthesize sn-glycerol 3-phosphate. Second, the mitochondrial outer membrane enzyme glycerol-3-phosphate acyltransferase esterifies an acyl-group to the sn-1 position of sn-glycerol 3-phosphate to form 1-acyl-sn-glycerol 3-phosphate (lysophosphatidic acid or LPA). Third, the enzyme 1-acyl-sn-glycerol-3-phosphate acyltransferase converts LPA into phosphatidic acid (PA or 1,2-diacyl-sn-glycerol 3-phosphate) by esterifying an acyl-group to the sn-2 position of the glycerol backbone. PA is then transferred to the inner mitochondrial membrane to continue cardiolipin synthesis. Fourth, magnesium-dependent phosphatidate cytidylyltransferase catalyzes the conversion of PA into CDP-diacylglycerol. Fifth, CDP-diacylglycerol--glycerol-3-phosphate 3-phosphatidyltransferase synthesizes phosphatidylglycerophosphate (PGP). Sixth, phosphatidylglycerophosphatase and protein-tyrosine phosphatase dephosphorylates PGP to form phosphatidylglycerol (PG). Last, cardiolipin synthase catalyzes the synthesis of cardiolipin by transferring a phosphatidyl group from a second CDP-diacylglycerol to PG. It requires a divalent metal cation cofactor.